Riboflavin metabolism in Parabacteroides distasonis ATCC 8503
Subsystem of . (ModelSEED/MicrobiomeNotebooks), a genome-scale metabolic model of Parabacteroides distasonis ATCC 8503. It holds 10 reactions and 5 genes.
The model file names no subsystems; reactions are grouped by the subsystem or pathway that their identifiers have in BiGG, VMH, KEGG or MetaCyc, so a group may be only a fragment of its pathway.

reaction | equation | compartment | EC | gene rule | PMID
D-ribulose 5-phosphate formate-lyase (L-3,4-dihydroxybutan-2-one 4-phosphate-forming) | D-Ribulose5-phosphate => Formate + H+ + 3-4-dihydroxy-2-butanone4-phosphate | cytosol | 4.1.99.12 | MGNFBC_18010 | -
5-amino-6-(D-ribitylamino)uracil butanedionetransferase | 4--1-D-Ribitylamino-5-aminouracil + 3-4-dihydroxy-2-butanone4-phosphate => 2 H2O + Phosphate + H+ + 6-7-Dimethyl-8--1-D-ribityllumazine | cytosol | 2.5.1.78 | MGNFBC_01050 | -
6,7-Dimethyl-8-(1-D-ribityl)lumazine:6,7-dimethyl-8-(1-D-ribityl)lumazine 2,3-butanediyltransferase | H+ + 2 6-7-Dimethyl-8--1-D-ribityllumazine => Riboflavin + 4--1-D-Ribitylamino-5-aminouracil | cytosol | 2.5.1.9 | MGNFBC_01850 | -
ATP:riboflavin 5'-phosphotransferase | ATP + Riboflavin <=> ADP + FMN + H+ | cytosol | 2.7.1.26 | MGNFBC_15980 | -
ATP:FMN adenylyltransferase | ATP + FMN => PPi + FAD | cytosol | 2.7.7.2 | MGNFBC_15980 | -
GTP 7,8-8,9-dihydrolase (diphosphate-forming) | 3 H2O + GTP => PPi + Formate + 3 H+ + 2,5-Diamino-6-(5'-phosphoribosylamino)-4-pyrimidineone | cytosol | 3.5.4.25 | MGNFBC_18010 | -
2,5-Diamino-6-hydroxy-4-(5-phosphoribosylamino)-pyrimidine 2-aminohydrolase | H2O + H+ + 2,5-Diamino-6-(5'-phosphoribosylamino)-4-pyrimidineone => NH3 + 5-Amino-6--5-phosphoribosylaminouracil | cytosol | 3.5.4.26 | MGNFBC_19085 | -
5-amino-6-(5-phosphoribitylamino)uracil:NADP+ 1'-oxidoreductase | NADP + 5-Amino-6--5-phosphoribitylaminouracil <=> NADPH + H+ + 5-Amino-6--5-phosphoribosylaminouracil | cytosol | 1.1.1.193 | MGNFBC_19085 | -
2,5-diamino-6-ribitylamino-4(3H)-pyrimidinone 5'-phosphate deaminase | H2O + H+ + 2,5-diamino-6-ribitylamino-4(3H)-pyrimidinone 5'-phosphate => NH3 + 5-Amino-6--5-phosphoribitylaminouracil | cytosol | 3.5.4.- | MGNFBC_19085 | -
pyrimidine phosphatase | H2O + 5-Amino-6--5-phosphoribitylaminouracil => Phosphate + 4--1-D-Ribitylamino-5-aminouracil | cytosol | 3.1.3.-, 3.1.3.104 | - | -